Sulfur metabolism in Geobacter bemidjiensis (strain Bem / ATCC BAA-1014 / DSM 16622)
Subsystem of Path2Models BMID000000140854, a genome-scale metabolic model of Geobacter bemidjiensis (strain Bem / ATCC BAA-1014 / DSM 16622). It holds 10 reactions and 19 genes.
The model assigns no subsystems; reactions are grouped by the KEGG pathway of their KEGG reaction, so a group may be only a fragment of its pathway. Arrows are two-way because the pipeline did not curate directions.

1. O3-acetyl-L-serine:hydrogen-sulfide 2-amino-2-carboxyethyltransferase (MNXR30965_i), EC 2.5.1.47, 2.5.1.49, 2.5.1.65, 4.2.99.8
   acetate + L-cysteine zwitterion <-> O-acetyl-L-serine zwitterion + hydrogen sulfide  (intracellular)
   Genes: Gbem_1983 or Gbem_3163 or MetaCyc_GHFR_2028_MONOMER or MetaCyc_GHFR_3226_MONOMER

2. acetyl-CoA:L-serine O-acetyltransferase (MNXR4808_i), EC 2.3.1.30
   CoA + O-acetyl-L-serine zwitterion <-> acetyl-CoA(4-) + L-serine  (intracellular)
   Genes: Gbem_1644 or Gbem_1779 or MetaCyc_GHFR_1687_MONOMER or MetaCyc_GHFR_1824_MONOMER

3. hydrogen-sulfide:acceptor oxidoreductase (MNXR56720_i), EC 1.8.99.1
   3 H2O + hydrogen sulfide + an oxidized electron acceptor <-> 6 H(+) + AH2 + HSO(3)(-)  (intracellular)
   Genes: MetaCyc_GHFR_621_MONOMER

4. adenosine 3',5'-bisphosphate,sulfite:oxidized-thioredoxin oxidoreductase (3'-phosphoadenosine-5'-phosphosulfate -forming) (MNXR4102_i), EC 1.8.4.8
   H(+) + thioredoxin disulfide + adenosine 3',5'-bisphosphate + HSO(3)(-) <-> thioredoxin + 3'-phosphoadenosine-5'-phosphosulfate  (intracellular)
   Genes: Gbem_2354

5. ATP:adenylylsulfate 3'-phosphotransferase (MNXR513_i), EC 2.7.1.25
   H(+) + 3'-phosphoadenosine-5'-phosphosulfate + ADP <-> adenosine 5'-phosphosulfate + ATP  (intracellular)
   Genes: MetaCyc_GHFR_2407_MONOMER

6. ATP:sulfate adenylyltransferase (MNXR4764_i), EC 2.7.7.4
   H(+) + ATP + sulfate <-> diphosphate(3-) + adenosine 5'-phosphosulfate  (intracellular)
   Genes: Gbem_1629 or Gbem_1630 or Gbem_2352 or Gbem_2353 or MetaCyc_GHFR_1672_MONOMER or MetaCyc_GHFR_1673_MONOMER or MetaCyc_GHFR_2407_MONOMER or MetaCyc_GHFR_2408_MONOMER

7. ADP:sulfate adenylyltransferase (MNXR4859_i), EC 2.7.7.5
   H(+) + sulfate + ADP <-> adenosine 5'-phosphosulfate + phosphate  (intracellular)
   Genes: Gbem_1629 or Gbem_1630 or Gbem_2352 or Gbem_2353

8. Adenylylsulfate sulfohydrolase (MNXR5457_i), EC 3.6.2.1
   H2O + adenosine 5'-phosphosulfate <-> 2 H(+) + AMP + sulfate  (intracellular)
   Genes: Gbem_1629 or Gbem_1630 or Gbem_2352 or Gbem_2353

9. AMP,sulfite:glutathione-disulfide oxidoreductase (adenosine-5'-phosphosulfate-forming) (MNXR6994_i), EC 1.8.4.9
   H(+) + AMP + glutathione disulfide(2-) + HSO(3)(-) <-> adenosine 5'-phosphosulfate + 2 glutathione  (intracellular)
   Genes: MetaCyc_GHFR_2409_MONOMER

10. Hydrogen-sulfide:ferredoxin oxidoreductase (MNXR56739_i), EC 1.8.7.1
   8 H(+) + 3 reduced ferredoxin + HSO(3)(-) <-> 3 oxidized ferredoxin + 3 H2O + hydrogen sulfide  (intracellular)

Genes: Gbem_1629, Gbem_1630, Gbem_2352, Gbem_2353, MetaCyc_GHFR_1672_MONOMER, MetaCyc_GHFR_1673_MONOMER, MetaCyc_GHFR_2407_MONOMER, MetaCyc_GHFR_2408_MONOMER, Gbem_1983, Gbem_3163, MetaCyc_GHFR_2028_MONOMER, MetaCyc_GHFR_3226_MONOMER, Gbem_1644, Gbem_1779, MetaCyc_GHFR_1687_MONOMER, MetaCyc_GHFR_1824_MONOMER, Gbem_2354, MetaCyc_GHFR_2409_MONOMER, MetaCyc_GHFR_621_MONOMER